Cardiolipin Biosynthesis CL(14:0/a-17:0/18:2(9Z,11Z)/i-19:0) (PW204434)

Organism: Homo sapiens
Category: Metabolic

Description:
Cardiolipin (CL) is an important component of the inner mitochondrial membrane where it constitutes about 20% of the total lipid composition. It is essential for the optimal function of numerous enzymes that are involved in mitochondrial energy metabolism (Wikipedia). Cardiolipin biosynthesis occurs mainly in the mitochondria, but there also exists an alternative synthesis route for CDP-diacylglycerol that takes place in the endoplasmic reticulum. This second route may supplement this pathway. All membrane-localized enzymes are coloured dark green in the image. First, dihydroxyacetone phosphate (or glycerone phosphate) from glycolysis is used by the cytosolic enzyme glycerol-3-phosphate dehydrogenase [NAD(+)] to synthesize sn-glycerol 3-phosphate. Second, the mitochondrial outer membrane enzyme glycerol-3-phosphate acyltransferase esterifies an acyl-group to the sn-1 position of sn-glycerol 3-phosphate to form 1-acyl-sn-glycerol 3-phosphate (lysophosphatidic acid or LPA). Third, the enzyme 1-acyl-sn-glycerol-3-phosphate acyltransferase converts LPA into phosphatidic acid (PA or 1,2-diacyl-sn-glycerol 3-phosphate) by esterifying an acyl-group to the sn-2 position of the glycerol backbone. PA is then transferred to the inner mitochondrial membrane to continue cardiolipin synthesis. Fourth, magnesium-dependent phosphatidate cytidylyltransferase catalyzes the conversion of PA into CDP-diacylglycerol. Fifth, CDP-diacylglycerol--glycerol-3-phosphate 3-phosphatidyltransferase synthesizes phosphatidylglycerophosphate (PGP). Sixth, phosphatidylglycerophosphatase and protein-tyrosine phosphatase dephosphorylates PGP to form phosphatidylglycerol (PG). Last, cardiolipin synthase catalyzes the synthesis of cardiolipin by transferring a phosphatidyl group from a second CDP-diacylglycerol to PG. It requires a divalent metal cation cofactor.

Proteins:
Glycerol-3-phosphate dehydrogenase [NAD(+)], cytoplasmic (GPD1, P21695); 1-Acyl-sn-glycerol-3-phosphate acyltransferase epsilon (AGPAT5, Q9NUQ2); Phosphatidate cytidylyltransferase 2 (CDS2, O95674); CDP-diacylglycerol--glycerol-3-phosphate 3-phosphatidyltransferase, mitochondrial (PGS1, Q32NB8); Phosphatidylglycerophosphatase and protein-tyrosine phosphatase 1 (PTPMT1, Q8WUK0); Cardiolipin synthase (CRLS1, Q9UJA2); Glycerol-3-phosphate acyltransferase

Genes in the diagram:
GPAM

Metabolites:
Anteisoheptadecanoyl-CoA; CDP-DG(18:2(9Z,11Z)/i-19:0); Coenzyme A; Cytidine monophosphate; Cytidine triphosphate; Dihydroxyacetone phosphate; Glycerol 3-phosphate; Hydrogen Ion; LysoPA(14:0/0:0); NAD; NADH; PG(16:0/16:0); Phosphate; Pyrophosphate; Tetradecanoyl-CoA ; Water

Reactions among these elements:
1. Dihydroxyacetone phosphate + NADH => Glycerol 3-phosphate + NAD; enzyme: Glycerol-3-phosphate dehydrogenase [NAD(+)], cytoplasmic (GPD1)
2. Tetradecanoyl-CoA  + Glycerol 3-phosphate => Coenzyme A + LysoPA(14:0/0:0); enzyme: Glycerol-3-phosphate acyltransferase (GPAM), glycerol-3-phosphate acyltransferase

References:
PMID 16678169, PMID 21173190, PMID 22409430, PMID 16460752